# Biosynthesis of cofactors - Magallana gigas (Pacific oyster)
KEGG pathway crg01240
Organism: Magallana gigas (Pacific oyster) (Eukaryotes > Animals > other Protostomes > Mollusks)
Genes are placed on KEGG's reference pathway by orthology. The organism may not use every step.
Class: Pathway map

Heme biosynthesis, animals and fungi, glycine => heme (module M00868, complete in this genome)
(1) Glycine => 5-Aminolevulinate. Succinyl-CoA + Glycine <=> 5-Aminolevulinate + CoA + CO2 (R00830, EC 2.3.1.37). Catalysed by 5-aminolevulinate synthase: 105330021.
(2) 5-Aminolevulinate => Porphobilinogen. 2 5-Aminolevulinate <=> Porphobilinogen + 2 H2O (R00036, EC 4.2.1.24). Catalysed by porphobilinogen synthase: 105330983.
(3) Porphobilinogen => Hydroxymethylbilane. 4 Porphobilinogen + H2O <=> Hydroxymethylbilane + 4 Ammonia (R00084, EC 2.5.1.61). Catalysed by hydroxymethylbilane synthase: 105326792, 105340121.
(4) Hydroxymethylbilane => Uroporphyrinogen III. Hydroxymethylbilane <=> Uroporphyrinogen III + H2O (R03165, EC 4.2.1.75). Catalysed by uroporphyrinogen-III synthase: 105336067.
(5) Uroporphyrinogen III => Coproporphyrinogen III. Uroporphyrinogen III <=> Coproporphyrinogen III + 4 CO2 (R03197, EC 4.1.1.37). Catalysed by uroporphyrinogen decarboxylase: 105347428.
(6) Coproporphyrinogen III => Protoporphyrinogen IX. Coproporphyrinogen III + Oxygen <=> Protoporphyrinogen IX + 2 CO2 + 2 H2O (R03220, EC 1.3.3.3). Catalysed by coproporphyrinogen III oxidase: 105321998.
(7) Protoporphyrinogen IX => Protoporphyrin. Protoporphyrinogen IX + 3 Oxygen <=> Protoporphyrin + 3 Hydrogen peroxide (R03222, EC 1.3.3.4). Catalysed by protoporphyrinogen/coproporphyrinogen III oxidase: 105327313.
(8) Protoporphyrin => Heme. Protoporphyrin + Fe2+ <=> Heme + 2 H+ (R00310, EC 4.98.1.1). Catalysed by protoporphyrin/coproporphyrin ferrochelatase: 105329689, 117687564.

NAD biosynthesis, tryptophan => quinolinate => NAD (module M00912, complete in this genome)
(1) L-Tryptophan => L-Formylkynurenine. L-Tryptophan + Oxygen <=> L-Formylkynurenine (R00678, EC 1.13.11.11, 1.13.11.52). Catalysed by tryptophan 2,3-dioxygenase: 105317582, 105327142, 117680482, 117690682; indoleamine 2,3-dioxygenase: 105346105.
(2) L-Formylkynurenine => L-Kynurenine. L-Formylkynurenine + H2O <=> Formate + L-Kynurenine (R01959, EC 3.5.1.9). Catalysed by arylformamidase: 105336362.
(3) L-Kynurenine => 3-Hydroxy-L-kynurenine. L-Kynurenine + Oxygen + NADPH + H+ <=> 3-Hydroxy-L-kynurenine + NADP+ + H2O (R01960, EC 1.14.13.9). Catalysed by kynurenine 3-monooxygenase: 105326901, 105346010.
(4) 3-Hydroxy-L-kynurenine => 3-Hydroxyanthranilate. 3-Hydroxy-L-kynurenine + H2O <=> 3-Hydroxyanthranilate + L-Alanine (R02668, EC 3.7.1.3). Catalysed by kynureninase: 105325807.
(5) 3-Hydroxyanthranilate => 2-Amino-3-carboxymuconate semialdehyde. 3-Hydroxyanthranilate + Oxygen <=> 2-Amino-3-carboxymuconate semialdehyde (R02665, EC 1.13.11.6). Catalysed by 3-hydroxyanthranilate 3,4-dioxygenase: 105319341.
(6) 2-Amino-3-carboxymuconate semialdehyde => Quinolinate. Quinolinate + H2O <=> 2-Amino-3-carboxymuconate semialdehyde (R04293). Non-enzymatic.
(7) Quinolinate => Nicotinate D-ribonucleotide. Nicotinate D-ribonucleotide + Diphosphate + CO2 <=> Quinolinate + 5-Phospho-alpha-D-ribose 1-diphosphate (R03348, EC 2.4.2.19). Catalysed by nicotinate-nucleotide pyrophosphorylase (carboxylating): 105344717.
(8) Nicotinate D-ribonucleotide => Deamino-NAD+. ATP + Nicotinate D-ribonucleotide <=> Diphosphate + Deamino-NAD+ (R03005, EC 2.7.7.1, 2.7.7.18). Catalysed by nicotinamide mononucleotide adenylyltransferase: 105348192.
(9) Deamino-NAD+ => NAD+. ATP + Deamino-NAD+ + L-Glutamine + H2O <=> AMP + Diphosphate + NAD+ + L-Glutamate (R00257, EC 6.3.5.1). Catalysed by NAD+ synthase (glutamine-hydrolysing): 105330718.

Ubiquinone biosynthesis, eukaryotes, 4-hydroxybenzoate + polyprenyl-PP => ubiquinone (module M00128, complete in this genome)
(1) 4-Hydroxybenzoate + all-trans-Polyprenyl diphosphate => 4-Hydroxy-3-polyprenylbenzoate. all-trans-Polyprenyl diphosphate + 4-Hydroxybenzoate <=> 4-Hydroxy-3-polyprenylbenzoate + Diphosphate (R05000, EC 2.5.1.39). Catalysed by 4-hydroxybenzoate polyprenyltransferase: 105345323, 117682818.
(2) 4-Hydroxy-3-polyprenylbenzoate => 3,4-Dihydroxy-5-polyprenylbenzoate. 4-Hydroxy-3-polyprenylbenzoate + 2 Reduced [2Fe-2S] ferredoxin + Oxygen + 2 H+ <=> 3,4-Dihydroxy-5-polyprenylbenzoate + 2 Oxidized [2Fe-2S] ferredoxin + H2O (R08770, EC 1.14.15.45). Catalysed by 4-hydroxy-3-polyprenylbenzoate 5-hydroxylase / 2-methoxy-6-polyprenylphenol 4-hydroxylase: 105345345.
(3) 3,4-Dihydroxy-5-polyprenylbenzoate => 3-Methoxy-4-hydroxy-5-polyprenylbenzoate. 3,4-Dihydroxy-5-polyprenylbenzoate + S-Adenosyl-L-methionine <=> 3-Methoxy-4-hydroxy-5-polyprenylbenzoate + S-Adenosyl-L-homocysteine (R08771, EC 2.1.1.114). Catalysed by polyprenyldihydroxybenzoate methyltransferase / 3-demethylubiquinol 3-O-methyltransferase: 105345298.
(4) 3-Methoxy-4-hydroxy-5-polyprenylbenzoate => 2-Polyprenyl-6-methoxyphenol. 3-Methoxy-4-hydroxy-5-polyprenylbenzoate <=> 2-Polyprenyl-6-methoxyphenol + CO2 (R08772, EC 4.1.1.130). Catalysed by 4-hydroxy-3-methoxy-5-polyprenylbenzoate decarboxylase: 105330851.
(5) 2-Polyprenyl-6-methoxyphenol => 2-Methoxy-6-all-trans-polyprenyl-1,4-benzoquinol. 2-Polyprenyl-6-methoxyphenol + 2 Reduced [2Fe-2S] ferredoxin + Oxygen + 2 H+ <=> 2-Methoxy-6-all-trans-polyprenyl-1,4-benzoquinol + 2 Oxidized [2Fe-2S] ferredoxin + H2O (R13426, EC 1.14.15.46). Catalysed by 4-hydroxy-3-polyprenylbenzoate 5-hydroxylase / 2-methoxy-6-polyprenylphenol 4-hydroxylase: 105345345.
(6) 2-Methoxy-6-all-trans-polyprenyl-1,4-benzoquinol => 5-Methoxy-2-methyl-3-(all-trans-polyprenyl)benzene-1,4-diol. S-Adenosyl-L-methionine + 2-Methoxy-6-all-trans-polyprenyl-1,4-benzoquinol <=> S-Adenosyl-L-homocysteine + 5-Methoxy-2-methyl-3-(all-trans-polyprenyl)benzene-1,4-diol (R09737, EC 2.1.1.201). Catalysed by 2-methoxy-6-polyprenyl-1,4-benzoquinol methylase: 105329444.
(7) 5-Methoxy-2-methyl-3-(all-trans-polyprenyl)benzene-1,4-diol => 2-Polyprenyl-3-methyl-6-methoxy-1,4-benzoquinone. Reaction R13456. No gene is listed for this step.
(8) 2-Polyprenyl-3-methyl-6-methoxy-1,4-benzoquinone => 2-Polyprenyl-3-methyl-5-hydroxy-6-methoxy-1,4-benzoquinone. 2-Polyprenyl-3-methyl-6-methoxy-1,4-benzoquinone + NADH + Oxygen <=> 2-Polyprenyl-3-methyl-5-hydroxy-6-methoxy-1,4-benzoquinone + NAD+ + H2O (R13408, EC 1.14.13.253). Catalysed by 3-demethoxyubiquinone 3-hydroxylase (NADH): 105319133.
(9) 2-Polyprenyl-3-methyl-5-hydroxy-6-methoxy-1,4-benzoquinone => Ubiquinone. 2-Polyprenyl-3-methyl-5-hydroxy-6-methoxy-1,4-benzoquinone + S-Adenosyl-L-methionine <=> Ubiquinone + S-Adenosyl-L-homocysteine (R08781, EC 2.1.1.64). Catalysed by polyprenyldihydroxybenzoate methyltransferase / 3-demethylubiquinol 3-O-methyltransferase: 105345298.

Adenine ribonucleotide biosynthesis, IMP => ADP,ATP (module M00049, complete in this genome)
(1) IMP => N6-(1,2-Dicarboxyethyl)-AMP. GTP + IMP + L-Aspartate <=> GDP + Orthophosphate + N6-(1,2-Dicarboxyethyl)-AMP (R01135, EC 6.3.4.4). Catalysed by adenylosuccinate synthase: 105319827.
(2) N6-(1,2-Dicarboxyethyl)-AMP => AMP. N6-(1,2-Dicarboxyethyl)-AMP <=> Fumarate + AMP (R01083, EC 4.3.2.2). Catalysed by adenylosuccinate lyase: 105324978.
(3) AMP => ADP. ATP + AMP <=> 2 ADP (R00127, EC 2.7.4.3). Catalysed by adenylate kinase: 105319542, 105347819, 105348169; adenylate kinase: 105317172; adenylate/nucleoside-diphosphate kinase: 105318231. Alternatively: Nucleoside triphosphate + AMP <=> NDP + ADP (R00333, EC 2.7.4.10). Catalysed by nucleoside-triphosphate--adenylate kinase: 105330382.
(4) ADP => ATP. ATP + NDP <=> ADP + Nucleoside triphosphate (R00331, EC 2.7.4.6). Catalysed by nucleoside-diphosphate kinase: 105341901, 105343795, 105346431, 117686725; adenylate/nucleoside-diphosphate kinase: 105318231.

Pyrimidine ribonucleotide biosynthesis, UMP => UDP/UTP,CDP/CTP (module M00052, complete in this genome)
(1) UMP <=> UDP. ATP + UMP <=> ADP + UDP (R00158, EC 2.7.4.14). Catalysed by UMP-CMP kinase: 105340736; UMP-CMP kinase 2, mitochondrial: 105336185.
(2) UDP <=> UTP. ATP + UDP <=> ADP + UTP (R00156, EC 2.7.4.6). Catalysed by nucleoside-diphosphate kinase: 105341901, 105343795, 105346431, 117686725; adenylate/nucleoside-diphosphate kinase: 105318231.
(3) UTP => CTP. ATP + UTP + Ammonia <=> ADP + Orthophosphate + CTP (R00571, EC 6.3.4.2). Catalysed by CTP synthase: 105335246. Alternatively: ATP + UTP + L-Glutamine + H2O <=> ADP + Orthophosphate + CTP + L-Glutamate (R00573, EC 6.3.4.2). Catalysed by CTP synthase: 105335246.
(4) CTP <=> CDP. ATP + CDP <=> ADP + CTP (R00570, EC 2.7.4.6). Catalysed by nucleoside-diphosphate kinase: 105341901, 105343795, 105346431, 117686725; adenylate/nucleoside-diphosphate kinase: 105318231.

C1-unit interconversion, eukaryotes (module M00141, complete in this genome)
(1) Tetrahydrofolate => 5,10-Methylenetetrahydrofolate. 5,10-Methylenetetrahydrofolate + Glycine + H2O <=> Tetrahydrofolate + L-Serine (R00945, EC 2.1.2.1). Catalysed by glycine hydroxymethyltransferase: 105323187, 105333843.
(2) 5,10-Methylenetetrahydrofolate <=> 5,10-Methenyltetrahydrofolate. 5,10-Methylenetetrahydrofolate + NADP+ <=> 5,10-Methenyltetrahydrofolate + NADPH (R01220, EC 1.5.1.5). Catalysed by methylenetetrahydrofolate dehydrogenase (NADP+) / methenyltetrahydrofolate cyclohydrolase / formyltetrahydrofolate synthetase: 105345937. Alternatively: 5,10-Methylenetetrahydrofolate + NAD+ <=> 5,10-Methenyltetrahydrofolate + NADH (R01218, EC 1.5.1.15). Catalysed by methylenetetrahydrofolate dehydrogenase(NAD+) / 5,10-methenyltetrahydrofolate cyclohydrolase: 105336517.
(3) 5,10-Methenyltetrahydrofolate <=> 10-Formyltetrahydrofolate. 5,10-Methenyltetrahydrofolate + H2O <=> 10-Formyltetrahydrofolate + H+ (R01655, EC 3.5.4.9). Catalysed by methylenetetrahydrofolate dehydrogenase (NADP+) / methenyltetrahydrofolate cyclohydrolase / formyltetrahydrofolate synthetase: 105345937; methylenetetrahydrofolate dehydrogenase(NAD+) / 5,10-methenyltetrahydrofolate cyclohydrolase: 105336517.
(4) 10-Formyltetrahydrofolate => Tetrahydrofolate. Tetrahydrofolate + Formate + ATP <=> ADP + Orthophosphate + 10-Formyltetrahydrofolate (R00943, EC 6.3.4.3). Catalysed by methylenetetrahydrofolate dehydrogenase (NADP+) / methenyltetrahydrofolate cyclohydrolase / formyltetrahydrofolate synthetase: 105345937.

Coenzyme A biosynthesis, pantothenate => CoA (module M00120, complete in this genome)
(1) Pantothenate => D-4'-Phosphopantothenate. ATP + Pantothenate <=> ADP + D-4'-Phosphopantothenate (R03018, EC 2.7.1.33). Catalysed by type II pantothenate kinase: 105318949.
(2) D-4'-Phosphopantothenate => (R)-4'-Phosphopantothenoyl-L-cysteine. ATP + D-4'-Phosphopantothenate + L-Cysteine <=> AMP + Diphosphate + (R)-4'-Phosphopantothenoyl-L-cysteine (R04230, EC 6.3.2.51). Catalysed by phosphopantothenate---cysteine ligase (ATP): 105342890.
(3) (R)-4'-Phosphopantothenoyl-L-cysteine => Pantetheine 4'-phosphate. (R)-4'-Phosphopantothenoyl-L-cysteine <=> Pantetheine 4'-phosphate + CO2 (R03269, EC 4.1.1.36). Catalysed by phosphopantothenoylcysteine decarboxylase: 105320546.
(4) Pantetheine 4'-phosphate => Dephospho-CoA. ATP + Pantetheine 4'-phosphate <=> Diphosphate + Dephospho-CoA (R03035, EC 2.7.7.3). Catalysed by phosphopantetheine adenylyltransferase / dephospho-CoA kinase: 105324980.
(5) Dephospho-CoA => CoA. ATP + Dephospho-CoA <=> ADP + CoA (R00130, EC 2.7.1.24). Catalysed by phosphopantetheine adenylyltransferase / dephospho-CoA kinase: 105324980.

Molybdenum cofactor biosynthesis, GTP => molybdenum cofactor (module M00880, complete in this genome)
(1) GTP => (8S)-3',8-Cyclo-7,8-dihydroguanosine 5'-triphosphate. GTP + S-Adenosyl-L-methionine + Reduced acceptor <=> (8S)-3',8-Cyclo-7,8-dihydroguanosine 5'-triphosphate + 5'-Deoxyadenosine + L-Methionine + Acceptor (R09394, EC 4.1.99.22). Catalysed by GTP 3',8-cyclase / cyclic pyranopterin monophosphate synthase: 105342968.
(2) (8S)-3',8-Cyclo-7,8-dihydroguanosine 5'-triphosphate => Precursor Z. (8S)-3',8-Cyclo-7,8-dihydroguanosine 5'-triphosphate + H2O <=> Precursor Z + Diphosphate (R11372, EC 4.6.1.17). Catalysed by cyclic pyranopterin monophosphate synthase: 105328271; GTP 3',8-cyclase / cyclic pyranopterin monophosphate synthase: 105342968.
(3) Precursor Z => Molybdopterin. Precursor Z + 2 Thiocarboxy-[sulfur-carrier protein] <=> Molybdopterin + 2 Sulfur-carrier protein (R09395, EC 2.8.1.12). Catalysed by molybdopterin synthase catalytic subunit: 105321186.
(4) Molybdopterin => Adenylated molybdopterin. ATP + Molybdopterin <=> Diphosphate + Adenylated molybdopterin (R09726, EC 2.7.7.75). Catalysed by gephyrin: 105339552.
(5) Adenylated molybdopterin => Molybdoenzyme molybdenum cofactor. Adenylated molybdopterin + Molybdate <=> Molybdoenzyme molybdenum cofactor + AMP + H2O (R09735, EC 2.10.1.1). Catalysed by gephyrin: 105339552.

Lipoic acid biosynthesis, animals and bacteria, octanoyl-ACP => dihydrolipoyl-H => dihydrolipoyl-E2 (module M00883, complete in this genome)
(1) Octanoyl-[acp] => [Glycine cleavage system H]-N6-octanoyl-L-lysine. Octanoyl-[acp] + Glycine cleavage system H <=> [Glycine cleavage system H]-N6-octanoyl-L-lysine + Acyl-carrier protein (R12428, EC 2.3.1.181). Catalysed by lipoyl(octanoyl) transferase 2: 105327650, 117690134.
(2) [Glycine cleavage system H]-N6-octanoyl-L-lysine => Dihydrolipoylprotein. [Glycine cleavage system H]-N6-octanoyl-L-lysine + [Fe-S] cluster scaffold protein carrying a [4Fe-4S]2+ cluster + 2 S-Adenosyl-L-methionine + 2 Reduced [2Fe-2S] ferredoxin + 8 H+ <=> Dihydrolipoylprotein + [Fe-S] cluster scaffold protein + 2 Hydrogen sulfide + 4 Fe2+ + 2 L-Methionine + 2 5'-Deoxyadenosine + 2 Oxidized [2Fe-2S] ferredoxin (R12424, EC 2.8.1.8). Catalysed by lipoyl synthase: 105337754.
(3) Dihydrolipoylprotein => Enzyme N6-(dihydrolipoyl)lysine. Dihydrolipoylprotein + Lipoyl-carrier protein E2 <=> Glycine cleavage system H + Enzyme N6-(dihydrolipoyl)lysine (R12432, EC 2.3.1.204). Catalysed by lipoyltransferase 1: 105324545.

Glutathione biosynthesis, glutamate => glutathione (module M00118, complete in this genome)
(1) L-Glutamate => gamma-L-Glutamyl-L-cysteine. ATP + L-Glutamate + L-Cysteine <=> ADP + Orthophosphate + gamma-L-Glutamyl-L-cysteine (R00894, EC 6.3.2.2). Catalysed by glutamate---cysteine ligase catalytic subunit: 105337379; glutamate---cysteine ligase regulatory subunit: 105336623.
(2) gamma-L-Glutamyl-L-cysteine => Glutathione. ATP + gamma-L-Glutamyl-L-cysteine + Glycine <=> ADP + Orthophosphate + Glutathione (R00497, EC 6.3.2.3). Catalysed by glutathione synthase: 105329585.

De novo pyrimidine biosynthesis, glutamine (+ PRPP) => UMP (module M00051, partly present)
(1) L-Glutamine => Carbamoyl phosphate. 2 ATP + L-Glutamine + HCO3- + H2O <=> 2 ADP + Orthophosphate + L-Glutamate + Carbamoyl phosphate (R00575, EC 6.3.5.5). Catalysed by carbamoyl-phosphate synthase / aspartate carbamoyltransferase / dihydroorotase: 105319299.
(2) Carbamoyl phosphate => N-Carbamoyl-L-aspartate. Carbamoyl phosphate + L-Aspartate <=> Orthophosphate + N-Carbamoyl-L-aspartate (R01397, EC 2.1.3.2). Catalysed by carbamoyl-phosphate synthase / aspartate carbamoyltransferase / dihydroorotase: 105319299.
(3) N-Carbamoyl-L-aspartate => (S)-Dihydroorotate. (S)-Dihydroorotate + H2O <=> N-Carbamoyl-L-aspartate (R01993, EC 3.5.2.3). Catalysed by carbamoyl-phosphate synthase / aspartate carbamoyltransferase / dihydroorotase: 105319299.
(4) (S)-Dihydroorotate => Orotate. (S)-Dihydroorotate + Quinone <=> Orotate + Hydroquinone (R01868, EC 1.3.5.2). Catalysed by dihydroorotate dehydrogenase: 105339124.
(5) Orotate + 5-Phospho-alpha-D-ribose 1-diphosphate => Orotidine 5'-phosphate. Orotidine 5'-phosphate + Diphosphate <=> Orotate + 5-Phospho-alpha-D-ribose 1-diphosphate (R01870, EC 2.4.2.10). Catalysed by uridine monophosphate synthetase: 105317500.
(6) Orotidine 5'-phosphate => UMP. Orotidine 5'-phosphate <=> UMP + CO2 (R00965, EC 4.1.1.23). Catalysed by uridine monophosphate synthetase: 105317500.

Heme biosynthesis, bacteria, glutamyl-tRNA => coproporphyrin III => heme (module M00926, partly present)
(1) L-Glutamyl-tRNA(Glu) => (S)-4-Amino-5-oxopentanoate. Reaction R04109. No gene is listed for this step.
(2) (S)-4-Amino-5-oxopentanoate => 5-Aminolevulinate. Reaction R02272. No gene is listed for this step.
(3) 5-Aminolevulinate => Porphobilinogen. Reaction R00036 (105330983), as in step 2 of module M00868.
(4) Porphobilinogen => Hydroxymethylbilane. Reaction R00084 (105326792, 105340121), as in step 3 of module M00868.
(5) Hydroxymethylbilane => Uroporphyrinogen III. Reaction R03165 (105336067), as in step 4 of module M00868.
(6) Uroporphyrinogen III => Coproporphyrinogen III. Reaction R03197 (105347428), as in step 5 of module M00868.
(7) Coproporphyrinogen III => Coproporphyrin III. Coproporphyrinogen III + 3 Oxygen <=> Coproporphyrin III + 3 Hydrogen peroxide (R04178, EC 1.3.3.15). Catalysed by protoporphyrinogen/coproporphyrinogen III oxidase: 105327313.
(8) Coproporphyrin III => Fe-coproporphyrin III. Fe-coproporphyrin III + 2 H+ <=> Coproporphyrin III + Fe2+ (R11329, EC 4.99.1.9). Catalysed by protoporphyrin/coproporphyrin ferrochelatase: 105329689, 117687564.
(9) Fe-coproporphyrin III => Heme. Reaction R11522. No gene is listed for this step.

NAD biosynthesis, aspartate => quinolinate => NAD (module M00115, partly present)
(1) L-Aspartate => Iminoaspartate. L-Aspartate + NAD+ <=> Iminoaspartate + NADH + H+ (R07410, EC 1.4.1.21). Catalysed by aspartate dehydrogenase: 105333864. Alternatively: L-Aspartate + NADP+ <=> Iminoaspartate + NADPH + H+ (R07407, EC 1.4.1.21). Catalysed by aspartate dehydrogenase: 105333864.
(2) Iminoaspartate => Quinolinate. Reaction R04292. No gene is listed for this step.
(3) Quinolinate => Nicotinate D-ribonucleotide. Reaction R03348 (105344717), as in step 7 of module M00912.
(4) Nicotinate D-ribonucleotide => Deamino-NAD+. Reaction R03005 (105348192), as in step 8 of module M00912.
(5) Deamino-NAD+ => NAD+. Reaction R00257 (105330718), as in step 9 of module M00912.

Ascorbate biosynthesis, animals, glucose-1P => ascorbate (module M00129, partly present)
(1) D-Glucose 1-phosphate => UDP-glucose. UTP + D-Glucose 1-phosphate <=> Diphosphate + UDP-glucose (R00289, EC 2.7.7.9). Catalysed by UTP--glucose-1-phosphate uridylyltransferase: 105343883.
(2) UDP-glucose => UDP-glucuronate. UDP-glucose + H2O + 2 NAD+ <=> UDP-glucuronate + 2 NADH + 2 H+ (R00286, EC 1.1.1.22). Catalysed by UDPglucose 6-dehydrogenase: 105320318.
(3) UDP-glucuronate => beta-D-Glucuronoside. Reaction R01383. No gene is listed for this step.
(4) beta-D-Glucuronoside => D-Glucuronate. H2O + beta-D-Glucuronoside <=> D-Glucuronate + Alcohol (R01478, EC 3.2.1.31). Catalysed by beta-glucuronidase: 105326584.
(5) D-Glucuronate => L-Gulonate. Reaction R01481. No gene is listed for this step.
(6) L-Gulonate => L-Gulono-1,4-lactone. L-Gulono-1,4-lactone + H2O <=> L-Gulonate (R02933, EC 3.1.1.17). Catalysed by gluconolactonase: 105330682, 105336643, 105336644, 105336648, 105347299, 136269487.
(7) L-Gulono-1,4-lactone => Ascorbate. Reaction R03184 then R00647 or R10053. No gene is listed for this step.

Lipoic acid biosynthesis, plants and bacteria, octanoyl-ACP => dihydrolipoyl-E2/H (module M00881, partly present)
(1) Octanoyl-[acp] => [Lipoyl-carrier protein E2]-N6-octanoyl-L-lysine. Octanoyl-[acp] + Lipoyl-carrier protein E2 <=> [Lipoyl-carrier protein E2]-N6-octanoyl-L-lysine + Acyl-carrier protein (R12427, EC 2.3.1.181). Catalysed by lipoyltransferase 1: 105324545.
(2) [Lipoyl-carrier protein E2]-N6-octanoyl-L-lysine => Enzyme N6-(dihydrolipoyl)lysine. [Lipoyl-carrier protein E2]-N6-octanoyl-L-lysine + [Fe-S] cluster scaffold protein carrying a [4Fe-4S]2+ cluster + 2 S-Adenosyl-L-methionine + 2 Reduced [2Fe-2S] ferredoxin + 8 H+ <=> Enzyme N6-(dihydrolipoyl)lysine + [Fe-S] cluster scaffold protein + 2 Hydrogen sulfide + 4 Fe2+ + 2 L-Methionine + 2 5'-Deoxyadenosine + 2 Oxidized [2Fe-2S] ferredoxin (R12423, EC 2.8.1.8). Catalysed by lipoyl synthase: 105337754.
(3) From the substrate of step 1: Octanoyl-[acp] => [Glycine cleavage system H]-N6-octanoyl-L-lysine. Reaction R12428 (105327650, 117690134), as in step 1 of module M00883.
(4) [Glycine cleavage system H]-N6-octanoyl-L-lysine => Dihydrolipoylprotein. Reaction R12424 (105337754), as in step 2 of module M00883.

Further reactions
* L-Glutamate => L-Glutamyl-tRNA(Glu). tRNA(Glu) + L-Glutamate + ATP <=> L-Glutamyl-tRNA(Glu) + Diphosphate + AMP (R05578, EC 6.1.1.17). Catalysed by glutamyl-tRNA synthetase: 105337244; bifunctional glutamyl/prolyl-tRNA synthetase: 105322420.
* Malonyl-[acp] methyl ester => 3-Ketoglutaryl-[acp] methyl ester. Malonyl-[acp] methyl ester + Malonyl-[acyl-carrier protein] <=> 3-Ketoglutaryl-[acp] methyl ester + CO2 + Acyl-carrier protein (R10115, EC 2.3.1.179). Catalysed by 3-oxoacyl-[acyl-carrier-protein] synthase II: 105333760.
* Glutaryl-[acp] methyl ester => 3-Ketopimeloyl-[acp] methyl ester. Glutaryl-[acp] methyl ester + Malonyl-[acyl-carrier protein] <=> 3-Ketopimeloyl-[acp] methyl ester + CO2 + Acyl-carrier protein (R10119, EC 2.3.1.179). Catalysed by 3-oxoacyl-[acyl-carrier-protein] synthase II: 105333760.
* Riboflavin => FMN. ATP + Riboflavin <=> ADP + FMN (R00549, EC 2.7.1.26). Catalysed by riboflavin kinase: 105332725, 117688402.
* FMN => FAD. ATP + FMN <=> Diphosphate + FAD (R00161, EC 2.7.7.2). Catalysed by FAD synthetase: 105330233.
* 5-Methoxy-2-methyl-3-(all-trans-polyprenyl)benzene-1,4-diol => 3-Demethylubiquinol. 5-Methoxy-2-methyl-3-(all-trans-polyprenyl)benzene-1,4-diol + Reduced acceptor + Oxygen <=> 3-Demethylubiquinol + Acceptor + H2O (R12067, EC 1.14.99.60). Catalysed by 3-demethoxyubiquinol 3-hydroxylase: 105319133.
* Cob(II)yrinate a,c diamide => Adenosyl cobyrinate a,c diamide. 2 ATP + 2 Cob(II)yrinate a,c diamide + [Reduced NADPH---hemoprotein reductase] <=> 2 Triphosphate + 2 Adenosyl cobyrinate a,c diamide + [Oxidized NADPH---hemoprotein reductase] (R12184, EC 2.5.1.17). Catalysed by cob(I)alamin adenosyltransferase: 105343480.
* D-Fructose 6-phosphate => D-Mannose 6-phosphate. D-Mannose 6-phosphate <=> D-Fructose 6-phosphate (R00772, EC 5.3.1.8). Catalysed by mannose-6-phosphate isomerase: 105337494.
* D-Mannose 6-phosphate <=> D-Mannose 1-phosphate (R01818, EC 5.4.2.8). Catalysed by phosphomannomutase: 105345097.
* D-Mannose 1-phosphate => GDP-mannose. GTP + D-Mannose 1-phosphate <=> Diphosphate + GDP-mannose (R00885, EC 2.7.7.13). Catalysed by mannose-1-phosphate guanylyltransferase: 105331955, 105338426.
* Dihydropteroate => Dihydrofolate. ATP + Dihydropteroate + L-Glutamate <=> ADP + Orthophosphate + Dihydrofolate (R02237, EC 6.3.2.17). Catalysed by folylpolyglutamate synthase: 105339235.
* Dihydrofolate <=> Tetrahydrofolate. Tetrahydrofolate + NAD+ <=> Dihydrofolate + NADH + H+ (R00936, EC 1.5.1.3). Catalysed by dihydrofolate reductase: 105344083, 109620684.
* Dihydrofolate <=> Tetrahydrofolate. Tetrahydrofolate + NADP+ <=> Dihydrofolate + NADPH + H+ (R00939, EC 1.5.1.3). Catalysed by dihydrofolate reductase: 105344083, 109620684.
* 2-Oxo-3-hydroxy-4-phosphobutanoate <=> O-Phospho-4-hydroxy-L-threonine. O-Phospho-4-hydroxy-L-threonine + 2-Oxoglutarate <=> 2-Oxo-3-hydroxy-4-phosphobutanoate + L-Glutamate (R05085, EC 2.6.1.52). Catalysed by phosphoserine aminotransferase: 105325247.
* Pyridoxine phosphate => Pyridoxal phosphate. Pyridoxine phosphate + Oxygen <=> Hydrogen peroxide + Pyridoxal phosphate (R00278, EC 1.4.3.5). Catalysed by pyridoxamine 5'-phosphate oxidase: 105339423.
* Thiamin monophosphate => Thiamine. Thiamin monophosphate + H2O <=> Thiamine + Orthophosphate (R02135, EC 3.1.3.1). Catalysed by alkaline phosphatase: 105318059, 105318062, 105318064, 105330143, 105330146, 105330261, 105333269, 105341299.
* Thiamine => Thiamin diphosphate. ATP + Thiamine <=> AMP + Thiamin diphosphate (R00619, EC 2.7.6.2). Catalysed by thiamine pyrophosphokinase: 105325377.
* L-Valine <=> 3-Methyl-2-oxobutanoic acid. L-Valine + 2-Oxoglutarate <=> 3-Methyl-2-oxobutanoic acid + L-Glutamate (R01214, EC 2.6.1.42). Catalysed by branched-chain amino acid aminotransferase: 105326858.
* 3-Aminopropanal => beta-Alanine. 3-Aminopropanal + NAD+ + H2O <=> beta-Alanine + NADH + H+ (R00904, EC 1.2.1.3). Catalysed by aldehyde dehydrogenase (NAD+): 105334225, 105344389.
* D-Ribose 5-phosphate + D-Glyceraldehyde 3-phosphate + L-Glutamine => Pyridoxal phosphate. D-Ribose 5-phosphate + D-Glyceraldehyde 3-phosphate + L-Glutamine <=> Pyridoxal phosphate + L-Glutamate + 3 H2O + Orthophosphate (R10089, EC 4.3.3.6). Catalysed by pyridoxal 5'-phosphate synthase pdxS subunit: 105318005; pyridoxal 5'-phosphate synthase pdxT subunit: 105317985.
* 7,8-Dihydroneopterin 3'-triphosphate => 7,8-Dihydroneopterin. 7,8-Dihydroneopterin 3'-triphosphate + 3 H2O <=> 7,8-Dihydroneopterin + 3 Orthophosphate (R04620, EC 3.1.3.1). Catalysed by alkaline phosphatase: 105318059, 105318062, 105318064, 105330143, 105330146, 105330261, 105333269, 105341299.
* Phylloquinol => Vitamin K1 epoxide. Gla protein + Vitamin K1 epoxide + H2O <=> Gla protein precursor + Phylloquinol + CO2 + Oxygen (R05144, EC 4.1.1.90). Catalysed by vitamin K-dependent gamma-carboxylase: 105332560.
* Vitamin K1 epoxide => Phylloquinone. Phylloquinone + Oxidized dithiothreitol + H2O <=> Vitamin K1 epoxide + Dithiothreitol (R03511, EC 1.17.4.4). Catalysed by vitamin-K-epoxide reductase (warfarin-sensitive): 105338127.
* Heme => Heme O. Heme + H2O + trans,trans-Farnesyl diphosphate <=> Heme O + Diphosphate (R07411, EC 2.5.1.141). Catalysed by heme o synthase: 105325585.
* Heme O => Heme A. Heme O + H2O + 2 Acceptor <=> Heme A + 2 Reduced acceptor (R07412, EC 1.17.99.9). Catalysed by heme a synthase: 105321666.
* GTP => 7,8-Dihydroneopterin 3'-triphosphate. GTP + H2O <=> 7,8-Dihydroneopterin 3'-triphosphate + Formate (R00424, EC 3.5.4.16). Catalysed by GTP cyclohydrolase IA: 105318138.
* 7,8-Dihydroneopterin 3'-triphosphate => 6-Pyruvoyltetrahydropterin. 7,8-Dihydroneopterin 3'-triphosphate <=> 6-Pyruvoyltetrahydropterin + Triphosphate (R04286, EC 4.2.3.12). Catalysed by 6-pyruvoyltetrahydropterin/6-carboxytetrahydropterin synthase: 105342043.
* 6-Pyruvoyltetrahydropterin => Tetrahydrobiopterin. Tetrahydrobiopterin + 2 NADP+ <=> 6-Pyruvoyltetrahydropterin + 2 NADPH + 2 H+ (R08208, EC 1.1.1.153). Catalysed by sepiapterin reductase: 105317229, 117680385.
* Menaquinol => 2,3-Epoxymenaquinone. 2,3-Epoxymenaquinone + Gla protein + H2O <=> Menaquinol + Gla protein precursor + CO2 + Oxygen (R09991, EC 4.1.1.90). Catalysed by vitamin K-dependent gamma-carboxylase: 105332560.
* 2,3-Epoxymenaquinone => Menaquinone. 2,3-Epoxymenaquinone + Dithiothreitol <=> Menaquinone + Oxidized dithiothreitol + H2O (R09992, EC 1.17.4.4). Catalysed by vitamin-K-epoxide reductase (warfarin-sensitive): 105338127.
* NAD+ => NADP+. ATP + NAD+ <=> ADP + NADP+ (R00104, EC 2.7.1.23). Catalysed by NAD+ kinase: 105329639, 105334457.
* Dihydrofolate <=> Folate. Dihydrofolate + NAD+ <=> Folate + NADH + H+ (R02235, EC 1.5.1.3). Catalysed by dihydrofolate reductase: 105344083, 109620684.
* Folate => Tetrahydrofolate. Tetrahydrofolate + 2 NAD+ <=> Folate + 2 NADH + 2 H+ (R00937, EC 1.5.1.3). Catalysed by dihydrofolate reductase: 105344083, 109620684.
* Tetrahydrofolate <=> THF-L-glutamate. ATP + Tetrahydrofolate + L-Glutamate <=> ADP + Orthophosphate + THF-L-glutamate (R00942, EC 6.3.2.17). Catalysed by folylpolyglutamate synthase: 105339235.
* Folate => Tetrahydrofolate. Tetrahydrofolate + 2 NADP+ <=> Folate + 2 NADPH + 2 H+ (R00940, EC 1.5.1.3). Catalysed by dihydrofolate reductase: 105344083, 109620684.
* Dihydrofolate <=> Folate. Dihydrofolate + NADP+ <=> Folate + NADPH + H+ (R02236, EC 1.5.1.3). Catalysed by dihydrofolate reductase: 105344083, 109620684.
* Enzyme N6-(dihydrolipoyl)lysine <=> Enzyme N6-(lipoyl)lysine. Enzyme N6-(dihydrolipoyl)lysine + NAD+ <=> Enzyme N6-(lipoyl)lysine + NADH + H+ (R07618, EC 1.8.1.4). Catalysed by dihydrolipoyl dehydrogenase: 105339502.
* beta-Carotene => Retinal. beta-Carotene + Oxygen <=> 2 Retinal (R00032, EC 1.13.11.63). Catalysed by beta-carotene 15,15'-dioxygenase: 105321989, 109619332, 117690758.
* Pyridoxal <=> Pyridoxal phosphate. Pyridoxal phosphate + H2O <=> Pyridoxal + Orthophosphate (R00173, EC 3.1.3.74). Catalysed by pyridoxal phosphate phosphatase PHOSPHO2: 105338198, 117683734, 117683737, 117684006, 117684009.
* Pyridoxal <=> Pyridoxal phosphate. ATP + Pyridoxal <=> ADP + Pyridoxal phosphate (R00174, EC 2.7.1.35). Catalysed by pyridoxine kinase: 105338409, 117691252, 117691253.
* L-Methionine => S-Adenosyl-L-methionine. Orthophosphate + Diphosphate + S-Adenosyl-L-methionine <=> ATP + L-Methionine + H2O (R00177, EC 2.5.1.6). Catalysed by S-adenosylmethionine synthetase: 105331483, 105333126, 105333154, 105340424.
* Nicotinate => Nicotinate D-ribonucleotide. Nicotinate D-ribonucleotide + Diphosphate + ADP + Orthophosphate <=> Nicotinate + 5-Phospho-alpha-D-ribose 1-diphosphate + ATP + H2O + H+ (R01724, EC 6.3.4.21). Catalysed by nicotinate phosphoribosyltransferase: 105331000.
* Cob(I)alamin => Cobamide coenzyme. ATP + Cob(I)alamin <=> Triphosphate + Cobamide coenzyme (R01492, EC 2.5.1.17). Catalysed by cob(I)alamin adenosyltransferase: 105343480.
* Pyridoxine <=> Pyridoxine phosphate. ATP + Pyridoxine <=> ADP + Pyridoxine phosphate (R01909, EC 2.7.1.35). Catalysed by pyridoxine kinase: 105338409, 117691252, 117691253.
* Pyridoxine <=> Pyridoxine phosphate. Pyridoxine + Orthophosphate <=> Pyridoxine phosphate + H2O (R01911, EC 3.1.3.74). Catalysed by pyridoxal phosphate phosphatase PHOSPHO2: 105338198, 117683734, 117683737, 117684006, 117684009.
* Retinol <=> Retinal. Retinol + NAD+ <=> Retinal + NADH + H+ (R02124, EC 1.1.1.105). Catalysed by 17beta-estradiol 17-dehydrogenase / all-trans-retinol dehydrogenase (NAD+) / 3alpha(17beta)-hydroxysteroid dehydrogenase (NAD+): 105342862; all-trans-retinol dehydrogenase (NAD+): 105330579, 105343217.
* 3-(4-Hydroxyphenyl)pyruvate => Homogentisate. 3-(4-Hydroxyphenyl)pyruvate + Oxygen <=> Homogentisate + CO2 (R02521, EC 1.13.11.27). Catalysed by 4-hydroxyphenylpyruvate dioxygenase: 105327112.
* L-Cysteine => [Enzyme]-S-sulfanylcysteine. [Enzyme]-cysteine + L-Cysteine <=> [Enzyme]-S-sulfanylcysteine + L-Alanine (R07460, EC 2.8.1.7). Catalysed by cysteine desulfurase: 105331588.
* Retinol <=> Retinal. Retinol + NADP+ <=> Retinal + NADPH + H+ (R08379, EC 1.1.1.300). Catalysed by short-chain dehydrogenase/reductase 3: 105320167; retinol dehydrogenase 12: 105319929, 105320689, 105323007, 105325454, 105332778, 105342208, 105345933, 105345934, 105346542, 117680377, 117680392; retinol dehydrogenase 13: 105341249, 117680493.
* 7,8-Dihydrobiopterin => Tetrahydrobiopterin. Tetrahydrobiopterin + NADP+ <=> 7,8-Dihydrobiopterin + NADPH + H+ (R11765, EC 1.5.1.3). Catalysed by dihydrofolate reductase: 105344083, 109620684.
* THF-polyglutamate <=> THF-polyglutamate. ATP + THF-polyglutamate(n) + L-Glutamate <=> ADP + Orthophosphate + THF-polyglutamate(n+1) (R04241, EC 6.3.2.17). Catalysed by folylpolyglutamate synthase: 105339235.
* THF-polyglutamate => Tetrahydrofolate. THF-polyglutamate + (n-1) H2O <=> Tetrahydrofolate + (n-1) L-Glutamate (R04242, EC 3.4.19.9). Catalysed by gamma-glutamyl hydrolase: 105317584.

Modules complete in this genome
* Ubiquinone biosynthesis, eukaryotes, 4-hydroxybenzoate + polyprenyl-PP => ubiquinone (M00128)
* Adenine ribonucleotide biosynthesis, IMP => ADP,ATP (M00049)
* Pyrimidine ribonucleotide biosynthesis, UMP => UDP/UTP,CDP/CTP (M00052)
* C1-unit interconversion, eukaryotes (M00141)
* Glutathione biosynthesis, glutamate => glutathione (M00118)
* Coenzyme A biosynthesis, pantothenate => CoA (M00120)
* Heme biosynthesis, animals and fungi, glycine => heme (M00868)
* Tetrahydrobiopterin biosynthesis, GTP => BH4 (M00842)
* Lipoic acid biosynthesis, eukaryotes, octanoyl-ACP => dihydrolipoyl-H (M00882)
* Lipoic acid biosynthesis, animals and bacteria, octanoyl-ACP => dihydrolipoyl-H => dihydrolipoyl-E2 (M00883)
* Molybdenum cofactor biosynthesis, GTP => molybdenum cofactor (M00880)
* NAD biosynthesis, tryptophan => quinolinate => NAD (M00912)
* Pyridoxal phosphate biosynthesis, R5P + glyceraldehyde-3P + glutamine => pyridoxal-P (M00916)
